Pathway: Glycolysis / Gluconeogenesis - Neisseria mucosa ATCC 19696
KEGG pathway nmj00010
Organism: Neisseria mucosa ATCC 19696 (Prokaryotes > Bacteria > Betaproteobacteria > Neisseria)
The steps and any description are KEGG's general ones. This genome's genes are matched to them by orthology.
Class: Metabolism > Carbohydrate metabolism

Glycolysis is the process of converting glucose into pyruvate and generating small amounts of ATP (energy) and NADH (reducing power). It is a central pathway that produces important precursor metabolites: six-carbon compounds of glucose-6P and fructose-6P and three-carbon compounds of glycerone-P, glyceraldehyde-3P, glycerate-3P, phosphoenolpyruvate, and pyruvate. Acetyl-CoA, another important precursor metabolite, is produced by oxidative decarboxylation of pyruvate. When the enzyme genes of this pathway are examined in completely sequenced genomes, the reaction steps of three-carbon compounds from glycerone-P to pyruvate form a conserved core module, which is found in almost all organisms and which sometimes contains operon structures in bacterial genomes. Gluconeogenesis is a synthesis pathway of glucose from noncarbohydrate precursors. It is essentially a reversal of glycolysis with minor variations of alternative paths.

[Glycolysis, core module involving three-carbon compounds (module M00002, complete in this genome)]
1) Glycerone phosphate <=> D-Glyceraldehyde 3-phosphate. D-Glyceraldehyde 3-phosphate <=> Glycerone phosphate (R01015, EC 5.3.1.1). Catalysed by triosephosphate isomerase (TIM): NM96_10130.
2) D-Glyceraldehyde 3-phosphate <=> 3-Phospho-D-glyceroyl phosphate. D-Glyceraldehyde 3-phosphate + Orthophosphate + NAD+ <=> 3-Phospho-D-glyceroyl phosphate + NADH + H+ (R01061, EC 1.2.1.12). Catalysed by glyceraldehyde 3-phosphate dehydrogenase (phosphorylating): gap (NM96_07660), gap (NM96_11320).
3) 3-Phospho-D-glyceroyl phosphate <=> 3-Phospho-D-glycerate. ATP + 3-Phospho-D-glycerate <=> ADP + 3-Phospho-D-glyceroyl phosphate (R01512, EC 2.7.2.3). Catalysed by phosphoglycerate kinase: pgk (NM96_11705).
4) 3-Phospho-D-glycerate <=> 2-Phospho-D-glycerate. 2-Phospho-D-glycerate <=> 3-Phospho-D-glycerate (R01518, EC 5.4.2.11). Catalysed by 2,3-bisphosphoglycerate-dependent phosphoglycerate mutase: NM96_08460.
5) 2-Phospho-D-glycerate <=> Phosphoenolpyruvate. 2-Phospho-D-glycerate <=> Phosphoenolpyruvate + H2O (R00658, EC 4.2.1.11). Catalysed by enolase 1/2/3: NM96_04615.
6) Phosphoenolpyruvate => Pyruvate. ATP + Pyruvate <=> ADP + Phosphoenolpyruvate (R00200, EC 2.7.1.40). Catalysed by pyruvate kinase: pyk (NM96_12050).

[Pyruvate oxidation, pyruvate => acetyl-CoA (module M00307, complete in this genome)]
1) Pyruvate + Thiamin diphosphate => 2-(alpha-Hydroxyethyl)thiamine diphosphate. Pyruvate + Thiamin diphosphate <=> 2-(alpha-Hydroxyethyl)thiamine diphosphate + CO2 (R00014, EC 1.2.4.1). Catalysed by pyruvate dehydrogenase E1 component: aceE (NM96_04015).
2) 2-(alpha-Hydroxyethyl)thiamine diphosphate + Enzyme N6-(lipoyl)lysine <=> [Dihydrolipoyllysine-residue acetyltransferase] S-acetyldihydrolipoyllysine + Thiamin diphosphate (R03270, EC 1.2.4.1). Catalysed by pyruvate dehydrogenase E1 component: aceE.
3) [Dihydrolipoyllysine-residue acetyltransferase] S-acetyldihydrolipoyllysine <=> Acetyl-CoA + Enzyme N6-(dihydrolipoyl)lysine. Acetyl-CoA + Enzyme N6-(dihydrolipoyl)lysine <=> CoA + [Dihydrolipoyllysine-residue acetyltransferase] S-acetyldihydrolipoyllysine (R02569, EC 2.3.1.12). Catalysed by pyruvate dehydrogenase E2 component (dihydrolipoyllysine-residue acetyltransferase): aceF (NM96_04025).
Alternative to steps 1-3: Pyruvate => Acetyl-CoA. Pyruvate + CoA + NAD+ <=> Acetyl-CoA + CO2 + NADH + H+ (R00209, EC 1.2.1.104). Catalysed by pyruvate dehydrogenase E1 component: aceE; dihydrolipoyl dehydrogenase: lpdA (NM96_04030), lpdA (NM96_06930), NM96_08060; pyruvate dehydrogenase E2 component (dihydrolipoyllysine-residue acetyltransferase): aceF.
4) Enzyme N6-(dihydrolipoyl)lysine <=> Enzyme N6-(lipoyl)lysine. Enzyme N6-(dihydrolipoyl)lysine + NAD+ <=> Enzyme N6-(lipoyl)lysine + NADH + H+ (R07618, EC 1.8.1.4). Catalysed by dihydrolipoyl dehydrogenase: lpdA, NM96_08060.

[Glycolysis (Embden-Meyerhof pathway), glucose => pyruvate (module M00001, partly present)]
1) alpha-D-Glucose => alpha-D-Glucose 6-phosphate. ATP + alpha-D-Glucose <=> ADP + alpha-D-Glucose 6-phosphate (R01786, EC 2.7.1.2). Catalysed by glucokinase: NM96_08260.
2) alpha-D-Glucose 6-phosphate <=> D-Fructose 6-phosphate (R13199, EC 5.3.1.9). Catalysed by glucose-6-phosphate isomerase: NM96_08275, NM96_09700.
3) D-Fructose 6-phosphate => D-Fructose 1,6-bisphosphate. Reaction R00756 or R05805. No gene is listed for this step.
4) D-Fructose 1,6-bisphosphate <=> Glycerone phosphate + D-Glyceraldehyde 3-phosphate (R01068, EC 4.1.2.13). Catalysed by fructose-bisphosphate aldolase, class II: NM96_10590.
5) Glycerone phosphate <=> D-Glyceraldehyde 3-phosphate. Reaction R01015 (NM96_10130), as in step 1 of module M00002.
6) D-Glyceraldehyde 3-phosphate <=> 3-Phospho-D-glyceroyl phosphate. Reaction R01061 (gap), as in step 2 of module M00002.
7) 3-Phospho-D-glyceroyl phosphate <=> 3-Phospho-D-glycerate. Reaction R01512 (pgk), as in step 3 of module M00002.
8) 3-Phospho-D-glycerate <=> 2-Phospho-D-glycerate. Reaction R01518 (NM96_08460), as in step 4 of module M00002.
9) 2-Phospho-D-glycerate <=> Phosphoenolpyruvate. Reaction R00658 (NM96_04615), as in step 5 of module M00002.
10) Phosphoenolpyruvate => Pyruvate. Reaction R00200 (pyk), as in step 6 of module M00002.

[Further reactions]
D-Fructose 1,6-bisphosphate => D-Fructose 6-phosphate. D-Fructose 1,6-bisphosphate + H2O <=> D-Fructose 6-phosphate + Orthophosphate (R00762, EC 3.1.3.11). Catalysed by fructose-1,6-bisphosphatase I: NM96_05455.
alpha-D-Glucose <=> beta-D-Glucose (R01602, EC 5.1.3.3). Catalysed by aldose 1-epimerase: NM96_02555.
beta-D-Glucose => beta-D-Glucose 6-phosphate. ATP + beta-D-Glucose <=> ADP + beta-D-Glucose 6-phosphate (R01600, EC 2.7.1.2). Catalysed by glucokinase: NM96_08260.
alpha-D-Glucose 6-phosphate <=> beta-D-Glucose 6-phosphate (R02739, EC 5.3.1.9). Catalysed by glucose-6-phosphate isomerase: NM96_08275, NM96_09700.
alpha-D-Glucose 6-phosphate <=> beta-D-Fructose 6-phosphate (R02740, EC 5.3.1.9). Catalysed by glucose-6-phosphate isomerase: NM96_08275, NM96_09700.
Pyruvate <=> Phosphoenolpyruvate. ATP + Pyruvate + H2O <=> AMP + Phosphoenolpyruvate + Orthophosphate (R00199, EC 2.7.9.2). Catalysed by pyruvate, water dikinase: NM96_04475, NM96_05860.
Acetaldehyde <=> Acetate. Acetaldehyde + NAD+ + H2O <=> Acetate + NADH + H+ (R00710, EC 1.2.1.3). Catalysed by aldehyde dehydrogenase (NAD+): NM96_00780.
(S)-Lactate <=> Pyruvate. (S)-Lactate + NAD+ <=> Pyruvate + NADH + H+ (R00703, EC 1.1.1.27). Catalysed by L-lactate dehydrogenase: NM96_01945.
Ethanol <=> Acetaldehyde. Ethanol + NAD+ <=> Acetaldehyde + NADH + H+ (R00754, EC 1.1.1.1). Catalysed by S-(hydroxymethyl)glutathione dehydrogenase / alcohol dehydrogenase: NM96_02780; acetaldehyde dehydrogenase / alcohol dehydrogenase: NM96_12620; alcohol dehydrogenase, propanol-preferring: NM96_00785.
D-Glucose 1-phosphate <=> alpha-D-Glucose 6-phosphate (R00959, EC 5.4.2.2). Catalysed by phosphomannomutase / phosphoglucomutase: NM96_06210.

[Compounds on the reference map, across all species]
Pyruvate; Acetyl-CoA; D-Glucose; Acetate; Oxaloacetate; Thiamin diphosphate; Phosphoenolpyruvate; Acetaldehyde; D-Fructose 6-phosphate; D-Glucose 1-phosphate; Glycerone phosphate; D-Glyceraldehyde 3-phosphate; (S)-Lactate; 3-Phospho-D-glycerate; beta-D-Glucose; 3-Phospho-D-glyceroyl phosphate; alpha-D-Glucose; D-Fructose 1,6-bisphosphate; Ethanol; 2-Phospho-D-glycerate; alpha-D-Glucose 6-phosphate; 2,3-Bisphospho-D-glycerate; beta-D-Glucose 6-phosphate; Salicin; 2-(alpha-Hydroxyethyl)thiamine diphosphate; Arbutin; Arbutin 6-phosphate; Salicin 6-phosphate; Enzyme N6-(lipoyl)lysine; Enzyme N6-(dihydrolipoyl)lysine; [Dihydrolipoyllysine-residue acetyltransferase] S-acetyldihydrolipoyllysine

[Modules complete in this genome]
Glycolysis, core module involving three-carbon compounds (M00002)
Pyruvate oxidation, pyruvate => acetyl-CoA (M00307)

[Related pathways]
Citrate cycle (TCA cycle); Pentose phosphate pathway; Starch and sucrose metabolism; Pyruvate metabolism; Propanoate metabolism; Carbon fixation by Calvin cycle
